Cell Envelope Biosynthesis in an organism or community that the file does not name
Subsystem of SRR9220374.asm1 (Gibbons-Lab/2021_microbiome_course_data), a genome-scale metabolic model of an organism or community that the file does not name. It holds 53 reactions and 40 genes.
The model file names no subsystems; reactions are grouped by the subsystem or pathway that their identifiers have in BiGG, VMH, KEGG or MetaCyc, so a group may be only a fragment of its pathway.

1. 3-hydroxyacyl-[acyl-carrier-protein] dehydratase (n-C8:0), EC 2.3.1.-, 2.3.1.85, 2.3.1.86, 4.2.1.58, 4.2.1.59, 4.2.1.61
   (R)-3-Hydroxyoctanoyl-[acyl-carrier protein] → H2O + Trans-Oct-2-enoyl-[acyl-carrier protein]  (cytosol)
   Genes: k141_51_67 or k141_84_220
   KEGG R04537; MetaNetX MNXR94888

2. Enoyl-[acyl-carrier-protein] reductase (NADH) (n-C8:0), EC 2.3.1.-
   H+ + NADH + Trans-Oct-2-enoyl-[acyl-carrier protein] → NAD+ + Octanoyl-ACP (n-C8:0ACP)  (cytosol)
   Genes: k141_51_536
   MetaNetX MNXR97867

3. Fatty-acyl-ACP hydrolase, EC 3.1.2.21
   H2O + Octanoyl-ACP (n-C8:0ACP) → Acyl carrier protein + H+ + Octanoate (n-C8:0)  (cytosol)
   Genes: k141_80_99
   MetaNetX MNXR99125

4. Acyl-[acyl-carrier-protein] synthetase  (n-C14:1), EC 6.2.1.20
   Acyl carrier protein + ATP + Tetradecenoate (n-C14:1) → AMP + Diphosphate + Cis-tetradec-7-enoyl-[acyl-carrier protein] (n-C14:1)  (cytosol)
   Genes: k141_78_39 or (k141_51_189 and k141_78_39)
   MetaNetX MNXR95141

5. Fatty-acyl-ACP hydrolase, EC 3.1.2.14
   H2O + Cis-tetradec-7-enoyl-[acyl-carrier protein] (n-C14:1) → Acyl carrier protein + H+ + Tetradecenoate (n-C14:1)  (cytosol)
   Genes: k141_62_11 or k141_80_99
   MetaNetX MNXR99093

6. Acyl-[acyl-carrier-protein] synthetase  (n-C16:1)
   Acyl carrier protein + ATP + Hexadecenoate (n-C16:1) → AMP + Cis-hexadec-9-enoyl-[acyl-carrier protein] (n-C16:1) + Diphosphate  (cytosol)
   Genes: k141_78_39 or (k141_51_189 and k141_78_39)
   MetaNetX MNXR95143

7. Fatty-acyl-ACP hydrolase, EC 3.1.2.14
   H2O + Cis-hexadec-9-enoyl-[acyl-carrier protein] (n-C16:1) → Acyl carrier protein + H+ + Hexadecenoate (n-C16:1)  (cytosol)
   Genes: k141_62_11 or k141_80_99
   MetaNetX MNXR99103

8. Acyl-[acyl-carrier-protein] synthetase  (n-C12:0), EC 6.2.1.
   Acyl carrier protein + ATP + Dodecanoate (n-C12:0) → AMP + Dodecanoyl-ACP (n-C12:0ACP) + Diphosphate  (cytosol)
   Genes: k141_78_39 or (k141_51_189 and k141_78_39)
   MetaNetX MNXR95146

9. Fatty-acyl-ACP hydrolase, EC 3.1.2.21
   Dodecanoyl-ACP (n-C12:0ACP) + H2O → Acyl carrier protein + Dodecanoate (n-C12:0) + H+  (cytosol)
   Genes: k141_62_11 or k141_80_99
   MetaNetX MNXR99087

10. Acyl-[acyl-carrier-protein] synthetase  (n-C8:0), EC 6.2.1.
   Acyl carrier protein + ATP + Octanoate (n-C8:0) → AMP + Octanoyl-ACP (n-C8:0ACP) + Diphosphate  (cytosol)
   Genes: k141_78_39 or (k141_51_189 and k141_78_39)
   MetaNetX MNXR95148

11. Enoyl-[acyl-carrier-protein] reductase (NADPH) (n-C8:0), EC 2.3.1.86
   H+ + NADPH + Trans-Oct-2-enoyl-[acyl-carrier protein] → NADP+ + Octanoyl-ACP (n-C8:0ACP)  (cytosol)
   Genes: k141_51_536
   MetaNetX MNXR97868

12. D-alanine-D-alanine ligase (reversible), EC 6.3.2.4
   2 D-Alanine + ATP ⇌ ADP + D-Alanyl-D-alanine + H+ + Phosphate  (cytosol)
   Genes: k141_80_121 or k141_84_127
   Rhea 11224, 11225; KEGG R01150; MetaNetX MNXR95678

13. UDP-N-acetylmuramoyl-L-alanyl-D-glutamyl-meso-2,6-diaminopimeloyl-D-alanyl-D-alanine synthetase, EC 6.3.2.10
   D-Alanyl-D-alanine + ATP + UDP-N-acetylmuramoyl-L-alanyl-D-gamma-glutamyl-meso-2,6-diaminopimelate → ADP + H+ + Phosphate + UDP-N-acetylmuramoyl-L-alanyl-D-glutamyl-meso-2,6-diaminopimeloyl-D-alanyl-D-alanine  (cytosol)
   Genes: k141_84_121
   MetaNetX MNXR105094

14. Phospho-N-acetylmuramoyl-pentapeptide-transferase (meso-2,6-diaminopimelate), EC 2.7.8.13
   Undecaprenyl phosphate + UDP-N-acetylmuramoyl-L-alanyl-D-glutamyl-meso-2,6-diaminopimeloyl-D-alanyl-D-alanine → Undecaprenyl-diphospho-N-acetylmuramoyl-L-alanyl-D-glutamyl-meso-2,6-diaminopimeloyl-D-alanyl-D-alanine + UMP  (cytosol)
   Genes: k141_84_122
   MetaNetX MNXR102373

15. UDP-N-acetylglucosamine-N-acetylmuramyl-(pentapeptide)pyrophosphoryl-undecaprenol N-acetylglucosamine transferase, EC 2.4.1.227
   UDP-N-acetyl-D-glucosamine + Undecaprenyl-diphospho-N-acetylmuramoyl-L-alanyl-D-glutamyl-meso-2,6-diaminopimeloyl-D-alanyl-D-alanine → H+ + Undecaprenyl-diphospho-N-acetylmuramoyl-(N-acetylglucosamine)-L-ala-D-glu-meso-2,6-diaminopimeloyl-D-ala-D-ala + UDP  (cytosol)
   Genes: k141_84_125
   Rhea 31227, 31228; KEGG R05032, R06174; MetaNetX MNXR139325

16. Ethanolamine ammonia-lyase, EC 4.3.1.7
   Ethanolamine → Acetaldehyde + Ammonium  (cytosol)
   Genes: k141_54_69 or (k141_54_68 and k141_54_69)
   Rhea 15313, 15314; KEGG R00749; MetaNetX MNXR97968

17. Fatty-acid-CoA ligase (decanoate transport via vectoral Co-A coupling)
   ATP [cytosol] + CoA [cytosol] + Decanoate (n-C10:0) [periplasm] + H+ [periplasm] → AMP [cytosol] + Decanoyl-CoA (n-C10:0CoA) [cytosol] + H+ [cytosol] + Diphosphate [cytosol]
   Genes: k141_48_93 or k141_70_161 or k141_70_301
   MetaNetX MNXR99142

18. Fatty-acid-CoA thioesterase (decanoate), EC 3.1.2.2
   Decanoyl-CoA (n-C10:0CoA) + H2O → CoA + Decanoate (n-C10:0) + H+  (cytosol)
   Genes: k141_80_51
   MetaNetX MNXR99127

19. Fatty-acid-CoA ligase (dodecanoate transport via vectoral Co-A coupling)
   ATP [cytosol] + CoA [cytosol] + Dodecanoate (n-C12:0) [periplasm] + H+ [periplasm] → AMP [cytosol] + Dodecanoyl-CoA (n-C12:0CoA) [cytosol] + H+ [cytosol] + Diphosphate [cytosol]
   Genes: k141_48_93 or k141_70_161 or k141_70_301
   MetaNetX MNXR99144

20. Fatty-acid-CoA thioesterase (dodecanoate), EC 3.1.2.2
   Dodecanoyl-CoA (n-C12:0CoA) + H2O → CoA + Dodecanoate (n-C12:0) + H+  (cytosol)
   Genes: k141_80_51
   MetaNetX MNXR99128

21. Fatty-acid-CoA ligase (tetradecanoate transport via vectoral Co-A coupling)
   ATP [cytosol] + CoA [cytosol] + H+ [periplasm] + Tetradecanoate (n-C14:0) [periplasm] → AMP [cytosol] + H+ [cytosol] + Diphosphate [cytosol] + Tetradecanoyl-CoA (n-C14:0CoA) [cytosol]
   Genes: k141_48_93 or k141_70_161 or k141_70_301
   MetaNetX MNXR99147

22. Fatty-acid-CoA thioesterase (tetradecanoate), EC 3.1.2.2
   H2O + Tetradecanoyl-CoA (n-C14:0CoA) → CoA + H+ + Tetradecanoate (n-C14:0)  (cytosol)
   Genes: k141_80_51
   MetaNetX MNXR99129

23. Fatty-acid-CoA ligase (tetradecenoate transport via vectoral Co-A coupling)
   ATP [cytosol] + CoA [cytosol] + H+ [periplasm] + Tetradecenoate (n-C14:1) [periplasm] → AMP [cytosol] + H+ [cytosol] + Diphosphate [cytosol] + Tetradecenoyl-CoA (n-C14:1CoA) [cytosol]
   Genes: k141_48_93 or k141_70_161 or k141_70_301
   MetaNetX MNXR99149

24. Fatty-acid-CoA thioesterase (tetradecenoate)
   H2O + Tetradecenoyl-CoA (n-C14:1CoA) → CoA + H+ + Tetradecenoate (n-C14:1)  (cytosol)
   Genes: k141_80_51
   MetaNetX MNXR99130

25. Fatty-acid-CoA ligase (hexadecanoate transport via vectoral Co-A coupling)
   ATP [cytosol] + CoA [cytosol] + H+ [periplasm] + Hexadecanoate (n-C16:0) [periplasm] → AMP [cytosol] + H+ [cytosol] + Palmitoyl-CoA (n-C16:0CoA) [cytosol] + Diphosphate [cytosol]
   Genes: k141_48_93 or k141_70_161 or k141_70_301
   Rhea 51716, 51717; MetaNetX MNXR99155

26. Fatty-acid-CoA thioesterase (hexadecanoate), EC 3.1.2.2, 3.1.2.22
   H2O + Palmitoyl-CoA (n-C16:0CoA) → CoA + H+ + Hexadecanoate (n-C16:0)  (cytosol)
   Genes: k141_80_51
   Rhea 16645, 16646; KEGG R01274; MetaNetX MNXR99131

27. Fatty-acid-CoA ligase (hexadecenoate transport via vectoral Co-A coupling)
   ATP [cytosol] + CoA [cytosol] + H+ [periplasm] + Hexadecenoate (n-C16:1) [periplasm] → AMP [cytosol] + H+ [cytosol] + Hexadecenoyl-CoA (n-C16:1CoA) [cytosol] + Diphosphate [cytosol]
   Genes: k141_48_93 or k141_70_161 or k141_70_301
   MetaNetX MNXR99158

28. Fatty-acid-CoA thioesterase (hexadecenoate)
   H2O + Hexadecenoyl-CoA (n-C16:1CoA) → CoA + H+ + Hexadecenoate (n-C16:1)  (cytosol)
   Genes: k141_80_51
   MetaNetX MNXR99132

29. Fatty-acid-CoA ligase (octadecanoate transport via vectoral Co-A coupling)
   ATP [cytosol] + CoA [cytosol] + H+ [periplasm] + Octadecanoate (n-C18:0) [periplasm] → AMP [cytosol] + H+ [cytosol] + Diphosphate [cytosol] + Stearoyl-CoA (n-C18:0CoA) [cytosol]
   Genes: k141_48_93 or k141_70_161 or k141_70_301
   Rhea 51720, 51721; MetaNetX MNXR99167

30. Fatty-acid-CoA thioesterase (octadecanoate), EC 3.1.2.2
   H2O + Stearoyl-CoA (n-C18:0CoA) → CoA + H+ + Octadecanoate (n-C18:0)  (cytosol)
   Genes: k141_80_51
   Rhea 30139, 30140; KEGG R08174; MetaNetX MNXR99133

31. Fatty-acid-CoA ligase (octadecenoate transport via vectoral Co-A coupling)
   ATP [cytosol] + CoA [cytosol] + H+ [periplasm] + Octadecenoate (n-C18:1) [periplasm] → AMP [cytosol] + H+ [cytosol] + Octadecenoyl-CoA (n-C18:1CoA) [cytosol] + Diphosphate [cytosol]
   Genes: k141_48_93 or k141_70_161 or k141_70_301
   MetaNetX MNXR99173

32. Fatty-acid-CoA thioesterase (octadecenoate)
   H2O + Octadecenoyl-CoA (n-C18:1CoA) → CoA + H+ + Octadecenoate (n-C18:1)  (cytosol)
   Genes: k141_80_51
   MetaNetX MNXR99134

33. Fatty-acid-CoA ligase (hexanoate transport via vectoral Co-A coupling)
   ATP [cytosol] + CoA [cytosol] + H+ [periplasm] + Hexanoate (n-C6:0) [periplasm] → AMP [cytosol] + H+ [cytosol] + Hexanoyl-CoA (n-C6:0CoA) [cytosol] + Diphosphate [cytosol]
   Genes: k141_48_93 or k141_70_161 or k141_70_301
   MetaNetX MNXR99204

34. Fatty-acid-CoA thioesterase (hexanoate)
   H2O + Hexanoyl-CoA (n-C6:0CoA) → CoA + H+ + Hexanoate (n-C6:0)  (cytosol)
   Genes: k141_80_51
   MetaNetX MNXR99139

35. Fatty-acid-CoA ligase (octanoate transport via vectoral Co-A coupling)
   ATP [cytosol] + CoA [cytosol] + H+ [periplasm] + Octanoate (n-C8:0) [periplasm] → AMP [cytosol] + H+ [cytosol] + Octanoyl-CoA (n-C8:0CoA) [cytosol] + Diphosphate [cytosol]
   Genes: k141_48_93 or k141_70_161 or k141_70_301
   Rhea 51824, 51825; MetaNetX MNXR99206

36. Fatty-acid-CoA thioesterase (octanoate)
   H2O + Octanoyl-CoA (n-C8:0CoA) → CoA + H+ + Octanoate (n-C8:0)  (cytosol)
   Genes: k141_80_51
   Rhea 30143, 30144; MetaNetX MNXR99140

37. Glucosamine-1-phosphate N-acetyltransferase, EC 2.3.1.157, 2.3.1.4
   Acetyl-CoA + D-Glucosamine 1-phosphate → N-Acetyl-D-glucosamine 1-phosphate + CoA + H+  (cytosol)
   Genes: k141_33_26
   MetaNetX MNXR99841

38. UDP-N-acetylglucosamine diphosphorylase, EC 2.7.7.23
   N-Acetyl-D-glucosamine 1-phosphate + H+ + UTP → Diphosphate + UDP-N-acetyl-D-glucosamine  (cytosol)
   Genes: k141_33_26
   MetaNetX MNXR105033

39. UDP-N-acetylglucosamine 1-carboxyvinyltransferase, EC 2.5.1.7
   Phosphoenolpyruvate + UDP-N-acetyl-D-glucosamine → Phosphate + UDP-N-acetyl-3-O-(1-carboxyvinyl)-D-glucosamine  (cytosol)
   Genes: k141_47_187
   Rhea 18681, 18682; KEGG R00660; MetaNetX MNXR105032

40. UDP-N-acetylenolpyruvoylglucosamine reductase, EC 1.3.1.98
   H+ + NADPH + UDP-N-acetyl-3-O-(1-carboxyvinyl)-D-glucosamine → NADP+ + UDP-N-acetylmuramate  (cytosol)
   Genes: k141_56_1 or k141_94_40
   Rhea 12248, 12249; KEGG R03192; MetaNetX MNXR141027

41. UDP-N-acetylmuramoyl-L-alanine synthetase, EC 6.3.2.8
   L-Alanine + ATP + UDP-N-acetylmuramate → ADP + H+ + Phosphate + UDP-N-acetylmuramoyl-L-alanine  (cytosol)
   Genes: k141_66_70 or k141_84_126
   Rhea 23372, 23373; KEGG R03193; MetaNetX MNXR141024

42. UDP-N-acetylmuramoyl-L-alanyl-D-glutamate synthetase, EC 6.3.2.9
   ATP + D-Glutamate + UDP-N-acetylmuramoyl-L-alanine → ADP + H+ + Phosphate + UDP-N-acetylmuramoyl-L-alanyl-D-glutamate  (cytosol)
   Genes: k141_84_123
   Rhea 16429, 16430; KEGG R02783; MetaNetX MNXR105038

43. UDP-N-acetylmuramoyl-L-alanyl-D-glutamyl-meso-2,6-diaminopimelate synthetase, EC 6.3.2.13
   Meso-2,6-Diaminoheptanedioate + ATP + UDP-N-acetylmuramoyl-L-alanyl-D-glutamate → ADP + H+ + Phosphate + UDP-N-acetylmuramoyl-L-alanyl-D-gamma-glutamyl-meso-2,6-diaminopimelate  (cytosol)
   Genes: k141_84_120
   MetaNetX MNXR105013

44. UTP-glucose-1-phosphate uridylyltransferase (irreversible), EC 2.7.7.64, 2.7.7.9
   D-Glucose 1-phosphate + H+ + UTP → Diphosphate + UDPglucose  (cytosol)
   Genes: k141_42_187 or k141_51_408 or (k141_42_184 and k141_51_408)
   Rhea 19889, 19890; KEGG R00289; MetaNetX MNXR143121

45. Glutamine-fructose-6-phosphate transaminase, EC 2.6.1.16
   D-Fructose 6-phosphate + L-Glutamine → D-Glucosamine 6-phosphate + L-Glutamate  (cytosol)
   Genes: k141_33_27
   MetaNetX MNXR100107

46. Phosphoglucosamine mutase, EC 5.4.2.10
   D-Glucosamine 1-phosphate ⇌ D-Glucosamine 6-phosphate  (cytosol)
   Genes: k141_47_174
   Rhea 23424, 23425; KEGG R02060; MetaNetX MNXR102526

47. Glutamate racemase, EC 5.1.1.3
   D-Glutamate ⇌ L-Glutamate  (cytosol)
   Genes: k141_12_1
   Rhea 12813, 12814; KEGG R00260; MetaNetX MNXR100288

48. Myo-inositol 1-phosphatase, EC 3.1.3.25
   H2O + 1D-myo-Inositol 1-phosphate → Myo-Inositol + Phosphate  (cytosol)
   Genes: k141_54_146 or k141_66_56
   Rhea 27670, 27671; KEGG R01185; MetaNetX MNXR101570

49. Undecaprenyl-diphosphatase
   H2O + Undecaprenyl diphosphate → H+ + Phosphate + Undecaprenyl phosphate  (cytosol)
   Genes: k141_40_102 or k141_47_68 or k141_51_525
   Rhea 17069, 17070; MetaNetX MNXR105042

50. Undecaprenyl-diphosphatase (periplasm)
   H2O + Undecaprenyl diphosphate → H+ + Phosphate + Undecaprenyl phosphate  (extracellular space)
   Genes: k141_47_68
   Rhea 17069, 17070; MetaNetX MNXR105042

51. GDP-mannose mannosyl hydrolase
   GDP-D-mannose + H2O → GDP + H+ + D-Mannose  (cytosol)
   Genes: k141_42_175
   Rhea 28102, 28103; MetaNetX MNXR100091

52. GDP-mannose phyrophosphatase, EC 3.6.1.-, 3.6.1.21
   GDP-D-mannose + H2O → GMP + 2 H+ + D-Mannose 1-phosphate  (cytosol)
   Genes: k141_54_86
   Rhea 27978, 27979; KEGG R00881; MetaNetX MNXR100092

53. Mannose-1-phosphate guanylyltransferase (GDP), EC 2.7.7.22
   GDP + H+ + D-Mannose 1-phosphate → GDP-D-mannose + Phosphate  (cytosol)
   Genes: k141_42_177 or k141_42_187
   Rhea 12905, 12906; KEGG R00883; MetaNetX MNXR101376